Alanine, aspartate and glutamate metabolism in Metamycoplasma hominis
Subsystem of 2098.79 (emmamglass/PATHGENN), a genome-scale metabolic model of Metamycoplasma hominis. It holds 4 reactions and 2 genes.
The model file names no subsystems; reactions are grouped by the subsystem or pathway that their identifiers have in BiGG, VMH, KEGG or MetaCyc, so a group may be only a fragment of its pathway.
Gene identifiers with a prefix, such as mho:MHO_3650, appear to be sequence matches in KEGG and can belong to other species.

reaction | equation | compartment | EC | gene rule | PMID
rxn30680_c: GLUN | H2O + L-Glutamine → NH3 + L-Glutamate | cytosol | 3.5.1.2, 3.5.1.38, 6.3.5.4 | haxi:HAALTHF_04080n | -
rxn00504_c: (S)-1-Pyrroline-5-Carboxylate:Nadp+ Oxidoreductase | 2 H2O + NADP + 1-Pyrroline-5-carboxylate ⇌ NADPH + L-Glutamate + H+ | cytosol | 1.5.1.12 | - | -
rxn00340_c: L-Aspartate:ammonia ligase (AMP-forming) | ATP + NH3 + L-Aspartate → L-Asparagine + PPi + AMP + 2 H+ | cytosol | 6.3.1.1, 6.3.5.4 | mho:MHO_3650 | -
rxn19208_c: L-Asparaginase | H2O + L-Asparagine → NH3 + L-Aspartate | cytosol | 3.5.1.1, 3.5.1.38 | - | -